One subsystem of iML1515_TFA (SchubertP/DeleteriousGenes), a genome-scale metabolic model of Escherichia coli str. K-12 substr. MG1655: 15 reactions and 19 genes.
The model file names no subsystems; reactions are grouped by the subsystem or pathway that their identifiers have in BiGG, VMH, KEGG or MetaCyc, so a group may be only a fragment of its pathway.

1. Murein polymerizing transglycosylase
   2 Undecaprenyl-diphospho-N-acetylmuramoyl-(N-acetylglucosamine)-L-ala-D-glu-meso-2,6-diaminopimeloyl-D-ala-D-ala [cytosol] -> 2 H+ [cytosol] + Two linked disacharide pentapeptide murein units (uncrosslinked, middle of chain) [periplasm] + 2 Undecaprenyl diphosphate [cytosol] + flux forward coupling for R_MPTG [cytosol]
   Genes: (murJ and ftsW and mtgA) or (mrcA and murJ and ftsW) or (pbpC and murJ and ftsW) or (mrcB and murJ and ftsW)

2. Murein polymerizing transglycosylase 2 (three linked units)
   Two linked disacharide pentapeptide murein units (uncrosslinked, middle of chain) [periplasm] + Undecaprenyl-diphospho-N-acetylmuramoyl-(N-acetylglucosamine)-L-ala-D-glu-meso-2,6-diaminopimeloyl-D-ala-D-ala [cytosol] -> H+ [cytosol] + Three linked disacharide pentapeptide murein units (uncrosslinked, middle of chain) [periplasm] + Undecaprenyl diphosphate [cytosol] + flux forward coupling for R_MPTG2 [cytosol]
   Genes: (mrcB and murJ and ftsW) or (murJ and ftsW and mtgA) or (mrcA and murJ and ftsW) or (pbpC and murJ and ftsW)

3. Murein crosslinking transpeptidase 1A:(A2pm->D-ala) (periplasm)
   Three linked disacharide pentapeptide murein units (uncrosslinked, middle of chain) [periplasm] -> 2 D-Alanine [periplasm] + Three disacharide linked murein units (pentapeptide crosslinked tetrapeptide (A2pm->D-ala) tetrapeptide corsslinked tetrapeptide (A2pm->D-ala)) (middle of chain) [periplasm] + flux forward coupling for R_MCTP2App [cytosol]
   Genes: (mrdA and ftsI and mrcA) or (mrdA and ftsI and mrcB)

4. Murein D,D-carboxypeptidase (murein5px4px4p) (periplasm), EC 3.4.16.4
   H2O [periplasm] + Three disacharide linked murein units (pentapeptide crosslinked tetrapeptide (A2pm->D-ala) tetrapeptide corsslinked tetrapeptide (A2pm->D-ala)) (middle of chain) [periplasm] -> D-Alanine [periplasm] + Three disacharide linked murein units (tetrapeptide crosslinked tetrapeptide (A2pm->D-ala) & tetrapeptide corsslinked tetrapeptide (A2pm->D-ala)) (middle of chain) [periplasm] + flux forward coupling for R_MDDCP2pp [cytosol]
   Genes: dacA or dacB or dacC or dacD or yfeW or ampH

5. Murein crosslinking transpeptidase 1A:(A2pm->D-ala) (periplasm)
   Two linked disacharide pentapeptide murein units (uncrosslinked, middle of chain) [periplasm] -> D-Alanine [periplasm] + Two disacharide linked murein units, pentapeptide crosslinked tetrapeptide (A2pm->D-ala) (middle of chain) [periplasm] + flux forward coupling for R_MCTP1App [cytosol]
   Genes: (mrdA and ftsI and mrcA) or (mrdA and ftsI and mrcB)

6. Murein D,D-carboxypeptidase (murein5px4p) (periplasm), EC 3.4.16.4
   H2O [periplasm] + Two disacharide linked murein units, pentapeptide crosslinked tetrapeptide (A2pm->D-ala) (middle of chain) [periplasm] -> D-Alanine [periplasm] + Two disacharide linked murein units, tetrapeptide corsslinked tetrapeptide (A2pm->D-ala) (middle of chain) [periplasm] + flux forward coupling for R_MDDCP1pp [cytosol]
   Genes: dacA or dacB or dacC or dacD or ampH or yfeW

7. Murein L,D-carboxypeptidase (murein5px4p) (periplasm), EC 3.4.17.13
   H2O [periplasm] + Two disacharide linked murein units, pentapeptide crosslinked tetrapeptide (A2pm->D-ala) (middle of chain) [periplasm] -> D-Alanyl-D-alanine [periplasm] + Two disacharide linked murein units, tripeptide crosslinked tetrapeptide (A2pm->D-ala) (middle of chain) [periplasm] + flux forward coupling for R_MLDCP1App [cytosol]
   Genes: ldtD or ldtA or ldtC or ldtE or ldtB

8. Murein crosslinking transpeptidase 1B:(A2pm->A2pm) (periplasm)
   Two linked disacharide pentapeptide murein units (uncrosslinked, middle of chain) [periplasm] -> D-Alanyl-D-alanine [periplasm] + Two disacharide linked murein units, pentapeptide corsslinked tripeptide (A2pm->A2pm) (middle of chain) [periplasm] + flux forward coupling for R_MCTP1Bpp [cytosol]
   Genes: ldtE or ldtD

9. Murein L,D-carboxypeptidase (murein5px3p) (periplasm), EC 3.4.17.13
   H2O [periplasm] + Two disacharide linked murein units, pentapeptide corsslinked tripeptide (A2pm->A2pm) (middle of chain) [periplasm] -> D-Alanyl-D-alanine [periplasm] + Two disacharide linked murein units, tripeptide crosslinked tripeptide (A2pm->A2pm) (middle of chain) [periplasm] + flux forward coupling for R_MLDCP3App [cytosol]
   Genes: ldtD or ldtA or ldtC or ldtE or ldtB

10. Murein D,D-carboxypeptidase (murein5p5p) (periplasm), EC 3.4.16.4
   H2O [periplasm] + Two linked disacharide pentapeptide murein units (uncrosslinked, middle of chain) [periplasm] -> D-Alanine [periplasm] + Two linked disacharide pentapeptide and tetrapeptide murein units (uncrosslinked, middle of chain) [periplasm] + flux forward coupling for R_MDDCP3pp [cytosol]
   Genes: dacA or dacB or dacC or dacD or yfeW or ampH

11. Murein D,D-carboxypeptidase (murein5p4p) (periplasm), EC 3.4.16.4
   H2O [periplasm] + Two linked disacharide pentapeptide and tetrapeptide murein units (uncrosslinked, middle of chain) [periplasm] -> D-Alanine [periplasm] + Two linked disacharide tetrapeptide murein units (uncrosslinked, middle of chain) [periplasm] + flux forward coupling for R_MDDCP4pp [cytosol]
   Genes: dacA or dacB or dacC or dacD or yfeW or ampH

12. Murein L,D-carboxypeptidase (murein4p4p) (periplasm), EC 3.4.17.13
   H2O [periplasm] + Two linked disacharide tetrapeptide murein units (uncrosslinked, middle of chain) [periplasm] -> D-Alanine [periplasm] + Two linked disacharide tetrapeptide and tripeptide murein units (uncrosslinked, middle of chain) [periplasm] + flux forward coupling for R_MLDCP1Bpp [cytosol]
   Genes: ldtD or ldtA or ldtC or ldtE or ldtB

13. Murein L,D-carboxypeptidase (murein4p3p) (periplasm), EC 3.4.17.13
   H2O [periplasm] + Two linked disacharide tetrapeptide and tripeptide murein units (uncrosslinked, middle of chain) [periplasm] -> D-Alanine [periplasm] + Two linked disacharide tripeptide murein units (uncrosslinked, middle of chain) [periplasm] + flux forward coupling for R_MLDCP2Bpp [cytosol]
   Genes: ldtC or ldtB or ldtA or ldtE or ldtD

14. Murein L,D-carboxypeptidase (murein5p5p) (periplasm), EC 3.4.17.13
   H2O [periplasm] + Two linked disacharide pentapeptide murein units (uncrosslinked, middle of chain) [periplasm] -> D-Alanyl-D-alanine [periplasm] + Two linked disacharide pentapeptide and tripeptide murein units (uncrosslinked, middle of chain) [periplasm] + flux forward coupling for R_MLDCP2App [cytosol]
   Genes: ldtC or ldtE or ldtB or ldtD or ldtA

15. Murein D,D-carboxypeptidase (murein5p3p) (periplasm), EC 3.4.16.4
   H2O [periplasm] + Two linked disacharide pentapeptide and tripeptide murein units (uncrosslinked, middle of chain) [periplasm] -> D-Alanine [periplasm] + Two linked disacharide tetrapeptide and tripeptide murein units (uncrosslinked, middle of chain) [periplasm] + flux forward coupling for R_MDDCP5pp [cytosol]
   Genes: dacA or dacB or dacC or dacD or yfeW or ampH

Subsystem: Murein Biosynthesis